A KEGG organism pathway
Organism: Yersinia pseudotuberculosis IP 32953 (serotype I) (Prokaryotes > Bacteria > Enterobacteria > Yersinia)
Derived from the reference map by orthology, which does not show that the pathway is active here.

Reaction sequence 1 (genes listed for only part of it)
1. D-Glucose 1-phosphate => dTDP-glucose. dTTP + D-Glucose 1-phosphate <=> Diphosphate + dTDP-glucose (R02328, EC 2.7.7.24). Catalysed by glucose-1-phosphate thymidylyltransferase: rffH (YPTB0173).
2. dTDP-glucose => dTDP-4-oxo-6-deoxy-D-glucose. dTDP-glucose <=> dTDP-4-oxo-6-deoxy-D-glucose + H2O (R06513, EC 4.2.1.46). Catalysed by dTDP-glucose 4,6-dehydratase: rffG (YPTB0172).
3. dTDP-4-oxo-6-deoxy-D-glucose => dTDP-4-dehydro-beta-L-rhamnose. Reaction R06514. No gene is listed for this step.
4. dTDP-4-dehydro-beta-L-rhamnose => dTDP-L-rhamnose. Reaction R02777. No gene is listed for this step.

Further reactions
  D-Glucose 1-phosphate <=> D-Glucose 6-phosphate (R08639, EC 5.4.2.2). Catalysed by phosphoglucomutase: pgm (YPTB2923).
  1D-myo-Inositol 3-phosphate => myo-Inositol. 1D-myo-Inositol 3-phosphate + H2O <=> myo-Inositol + Orthophosphate (R01187, EC 3.1.3.25). Catalysed by myo-inositol-1(or 4)-monophosphatase: suhB (YPTB2862).
  myo-Inositol => 2,4,6/3,5-Pentahydroxycyclohexanone. myo-Inositol + NAD+ <=> 2,4,6/3,5-Pentahydroxycyclohexanone + NADH + H+ (R01183, EC 1.1.1.18). Catalysed by myo-inositol 2-dehydrogenase / D-chiro-inositol 1-dehydrogenase: YPTB1073.
  D-Glucose => D-Glucose 6-phosphate. ATP + D-Glucose <=> ADP + D-Glucose 6-phosphate (R00299, EC 2.7.1.2). Catalysed by glucokinase: glk (YPTB2700).

Name of this pathway: Streptomycin biosynthesis - Yersinia pseudotuberculosis IP 32953 (serotype I)
KEGG pathway yps00521
Class: Metabolism > Biosynthesis of other secondary metabolites
